Fatty acid biosynthesis in an organism or community that the file does not name
Subsystem of Oleispira_sp_MAG_04_testmultiplegenomes (TheMEMOLab/SalmonMicrobialGenomeAtlas_SMGA), a genome-scale metabolic model of an organism or community that the file does not name. It holds 34 reactions and 16 genes.
The model file names no subsystems; reactions are grouped by the subsystem or pathway that their identifiers have in BiGG, VMH, KEGG or MetaCyc, so a group may be only a fragment of its pathway.

1. Acetyl CoA carbon dioxide ligase ADP forming (R_rxn00533), EC 6.4.1.2
   ATP + Bicarbonate + Acetyl-CoA => H+ + ADP + Phosphate + Malonyl CoA  (cytosol)
   Genes: Oleispira_sp._MAG_04__testmultiplegenomes.RAST.CDS.706 or Oleispira_sp._MAG_04__testmultiplegenomes.RAST.CDS.706

2. Malonyl CoA acyl carrier protein S malonyltransferase (R_rxn05465), EC 2.3.1.39, 2.3.1.85, 2.3.1.86
   H+ + Malonyl CoA + ACP <=> Coenzyme A + Malonyl-[acyl-carrier protein]  (cytosol)
   Genes: Oleispira_sp._MAG_04__testmultiplegenomes.RAST.CDS.2630 or Oleispira_sp._MAG_04__testmultiplegenomes.RAST.CDS.2632

3. Tetradecanoyl acyl carrier protein malonyl acyl carrier protein C acyltransferase decarboxylating (R_rxn05344), EC 2.3.1.179, 2.3.1.180, 2.3.1.41
   Myristoyl-ACP (n-C14:0ACP) + Malonyl-[acyl-carrier protein] => CO2 + 3 Oxohexadecanoyl acp + ACP  (cytosol)
   Genes: Oleispira_sp._MAG_04__testmultiplegenomes.RAST.CDS.2629 or Oleispira_sp._MAG_04__testmultiplegenomes.RAST.CDS.3797

4. 3R 3 Hydroxypalmitoyl acyl carrier protein NADP plus oxidoreductase (R_rxn05336), EC 1.1.1.100, 2.3.1.85, 2.3.1.86
   Nicotinamide adenine dinucleotide phosphate + 3R 3 Hydroxypalmitoyl acyl carrier protein <=> Nicotinamide adenine dinucleotide phosphate - reduced + 3 Oxohexadecanoyl acp  (cytosol)
   Genes: Oleispira_sp._MAG_04__testmultiplegenomes.RAST.CDS.2631

5. acetyl CoA acyl carrier protein S acetyltransferase (R_rxn05349), EC 2.3.1.179, 2.3.1.180, 2.3.1.38
   Acetyl-CoA + ACP <=> Coenzyme A + Acetyl-ACP  (cytosol)
   Genes: Oleispira_sp._MAG_04__testmultiplegenomes.RAST.CDS.2630

6. Acyl acyl carrier protein malonyl acyl carrier protein C acyltransferase decarboxylating (R_rxn05347), EC 2.3.1.179, 2.3.1.180, 2.3.1.41
   Malonyl-[acyl-carrier protein] + Acetyl-ACP => CO2 + Acetoacetyl-ACP + ACP  (cytosol)
   Genes: Oleispira_sp._MAG_04__testmultiplegenomes.RAST.CDS.2629 or Oleispira_sp._MAG_04__testmultiplegenomes.RAST.CDS.3797

7. Acyl carrier protein acetyltransferase (R_rxn05458)
   H+ + Coenzyme A + Palmitoyl-ACP (n-C16:0ACP) <=> Palmitoyl-CoA (n-C16:0CoA) + ACP  (cytosol)
   Genes: Oleispira_sp._MAG_04__testmultiplegenomes.RAST.CDS.2632

8. 3R 3 Hydroxybutanoyl acyl carrier protein NADP plus oxidoreductase (R_rxn05339), EC 1.1.1.100, 2.3.1.85, 2.3.1.86
   Nicotinamide adenine dinucleotide phosphate + 3R 3 Hydroxybutanoyl acyl carrier protein <=> Nicotinamide adenine dinucleotide phosphate - reduced + Acetoacetyl-ACP  (cytosol)
   Genes: Oleispira_sp._MAG_04__testmultiplegenomes.RAST.CDS.2631

9. dodecanoyl acyl carrier protein malonyl acyl carrier protein C acyltransferase decarboxylating (R_rxn05345), EC 2.3.1.179, 2.3.1.180, 2.3.1.41
   Dodecanoyl-ACP (n-C12:0ACP) + Malonyl-[acyl-carrier protein] => CO2 + 3 Oxotetradecanoyl acyl carrier protein + ACP  (cytosol)
   Genes: Oleispira_sp._MAG_04__testmultiplegenomes.RAST.CDS.3797 or Oleispira_sp._MAG_04__testmultiplegenomes.RAST.CDS.2629

10. 3R 3 Hydroxytetradecanoyl acyl carrier protein NADP plus oxidoreductase (R_rxn05342), EC 1.1.1.100, 2.3.1.85, 2.3.1.86
   Nicotinamide adenine dinucleotide phosphate + (R)-3-Hydroxytetradecanoyl-[acyl-carrier protein] <=> Nicotinamide adenine dinucleotide phosphate - reduced + 3 Oxotetradecanoyl acyl carrier protein  (cytosol)
   Genes: Oleispira_sp._MAG_04__testmultiplegenomes.RAST.CDS.2631

11. butyryl acyl carrier protein malonyl acyl carrier protein C acyltransferase decarboxylating (R_rxn05346), EC 2.3.1.179, 2.3.1.180, 2.3.1.41
   Butyryl-ACP (n-C4:0ACP) + Malonyl-[acyl-carrier protein] => CO2 + 3 Oxohexanoyl acyl carrier protein + ACP  (cytosol)
   Genes: Oleispira_sp._MAG_04__testmultiplegenomes.RAST.CDS.2629 or Oleispira_sp._MAG_04__testmultiplegenomes.RAST.CDS.3797

12. 3R 3 Hydroxyhexanoyl acyl carrier protein NADP plus oxidoreductase (R_rxn05337), EC 1.1.1.100, 2.3.1.85, 2.3.1.86
   Nicotinamide adenine dinucleotide phosphate + 3 Hydroxyhexanoyl acp <=> Nicotinamide adenine dinucleotide phosphate - reduced + 3 Oxohexanoyl acyl carrier protein  (cytosol)
   Genes: Oleispira_sp._MAG_04__testmultiplegenomes.RAST.CDS.2631

13. Decanoyl acyl carrier protein malonyl acyl carrier protein C acyltransferase decarboxylating (R_rxn05348), EC 2.3.1.179, 2.3.1.180, 2.3.1.41
   Decanoyl-ACP (n-C10:0ACP) + Malonyl-[acyl-carrier protein] => CO2 + 3 Oxododecanoyl acyl carrier protein + ACP  (cytosol)
   Genes: Oleispira_sp._MAG_04__testmultiplegenomes.RAST.CDS.2629 or Oleispira_sp._MAG_04__testmultiplegenomes.RAST.CDS.3797

14. 3R 3 Hydroxydodecanoyl acyl carrier protein NADP plus oxidoreductase (R_rxn05340), EC 1.1.1.100, 2.3.1.85, 2.3.1.86
   Nicotinamide adenine dinucleotide phosphate + 3 Hydroxydodecanoyl acyl carrier protein <=> Nicotinamide adenine dinucleotide phosphate - reduced + 3 Oxododecanoyl acyl carrier protein  (cytosol)
   Genes: Oleispira_sp._MAG_04__testmultiplegenomes.RAST.CDS.2631

15. hexanoyl acyl carrier protein malonyl acyl carrier protein C acyltransferase decarboxylating (R_rxn05350), EC 2.3.1.179, 2.3.1.180, 2.3.1.41
   H+ + Hexanoyl-ACP (n-C6:0ACP) + Malonyl-[acyl-carrier protein] => CO2 + 3 Oxooctanoyl acyl carrier protein + ACP  (cytosol)
   Genes: Oleispira_sp._MAG_04__testmultiplegenomes.RAST.CDS.2629 or Oleispira_sp._MAG_04__testmultiplegenomes.RAST.CDS.3797

16. 3R 3 Hydroxyoctanoyl acyl carrier protein NADP plus oxidoreductase (R_rxn05341), EC 1.1.1.100, 2.3.1.85, 2.3.1.86
   Nicotinamide adenine dinucleotide phosphate + 3 Hydroxyoctanoyl acyl carrier protein <=> H+ + Nicotinamide adenine dinucleotide phosphate - reduced + 3 Oxooctanoyl acyl carrier protein  (cytosol)
   Genes: Oleispira_sp._MAG_04__testmultiplegenomes.RAST.CDS.2631

17. FabH (R_rxn08766), EC 2.3.1.180
   Acetyl-CoA + Malonyl-[acyl-carrier protein] => CO2 + Coenzyme A + Acetoacetyl-ACP  (cytosol)
   Genes: Oleispira_sp._MAG_04__testmultiplegenomes.RAST.CDS.3868 or Oleispira_sp._MAG_04__testmultiplegenomes.RAST.CDS.3742

18. Palmitate CoA ligase AMP forming (R_rxn00947), EC 6.2.1.3
   ATP + Coenzyme A + Hexadecanoate (n-C16:0) => H+ + Diphosphate + AMP + Palmitoyl-CoA (n-C16:0CoA)  (cytosol)
   Genes: Oleispira_sp._MAG_04__testmultiplegenomes.RAST.CDS.3682 or Oleispira_sp._MAG_04__testmultiplegenomes.RAST.CDS.1738 or Oleispira_sp._MAG_04__testmultiplegenomes.RAST.CDS.3849 or Oleispira_sp._MAG_04__testmultiplegenomes.RAST.CDS.393

19. 3R 3 Hydroxybutanoyl acyl carrier protein hydro lyase (R_rxn05329), EC 4.2.1.58
   3R 3 Hydroxybutanoyl acyl carrier protein <=> H2O + But-2-enoyl-[acyl-carrier protein]  (cytosol)
   Genes: Oleispira_sp._MAG_04__testmultiplegenomes.RAST.CDS.2252 or Oleispira_sp._MAG_04__testmultiplegenomes.RAST.CDS.2021

20. Butyryl acyl carrier protein malonyl CoA C acyltransferasedecarboxylating oxoacyl and enoyl reducing (R_rxn05322), EC 1.3.1.9, 2.3.1.86
   2 H+ + Nicotinamide adenine dinucleotide - reduced + But-2-enoyl-[acyl-carrier protein] => Nicotinamide adenine dinucleotide + Butyryl-ACP (n-C4:0ACP)  (cytosol)
   Genes: Oleispira_sp._MAG_04__testmultiplegenomes.RAST.CDS.2962 or Oleispira_sp._MAG_04__testmultiplegenomes.RAST.CDS.1398

21. 3R 3 Hydroxybutanoyl acyl carrier protein hydro lyase (R_rxn05330), EC 2.3.1.85, 2.3.1.86, 4.2.1.58
   3 Hydroxyhexanoyl acp <=> H2O + Trans Hex 2 enoyl acp  (cytosol)
   Genes: Oleispira_sp._MAG_04__testmultiplegenomes.RAST.CDS.2252 or Oleispira_sp._MAG_04__testmultiplegenomes.RAST.CDS.2021

22. Hexanoyl acyl carrier protein malonyl CoA C acyltransferasedecarboxylating oxoacyl and enoyl reducing (R_rxn05326), EC 1.3.1.9, 2.3.1.86
   H+ + Nicotinamide adenine dinucleotide - reduced + Trans Hex 2 enoyl acp => Nicotinamide adenine dinucleotide + Hexanoyl-ACP (n-C6:0ACP)  (cytosol)
   Genes: Oleispira_sp._MAG_04__testmultiplegenomes.RAST.CDS.1398 or Oleispira_sp._MAG_04__testmultiplegenomes.RAST.CDS.2962

23. 3R 3 Hydroxybutanoyl acyl carrier protein hydro lyase (R_rxn05331), EC 2.3.1.85, 2.3.1.86, 4.2.1.58
   3 Hydroxydodecanoyl acyl carrier protein <=> H2O + Trans Dodec 2 enoyl acyl carrier protein  (cytosol)
   Genes: Oleispira_sp._MAG_04__testmultiplegenomes.RAST.CDS.2252 or Oleispira_sp._MAG_04__testmultiplegenomes.RAST.CDS.2021

24. Dodecanoyl acyl carrier protein malonyl CoA C acyltransferasedecarboxylating oxoacyl and enoyl reducing (R_rxn05324), EC 1.3.1.9, 2.3.1.86
   2 H+ + Nicotinamide adenine dinucleotide - reduced + Trans Dodec 2 enoyl acyl carrier protein => Nicotinamide adenine dinucleotide + Dodecanoyl-ACP (n-C12:0ACP)  (cytosol)
   Genes: Oleispira_sp._MAG_04__testmultiplegenomes.RAST.CDS.1398 or Oleispira_sp._MAG_04__testmultiplegenomes.RAST.CDS.2962

25. 3R 3 Hydroxypalmitoyl acyl carrier protein hydro lyase (R_rxn05332), EC 2.3.1.85, 2.3.1.86, 4.2.1.61
   3R 3 Hydroxypalmitoyl acyl carrier protein <=> H2O + Trans-Hexadec-2-enoyl-[acyl-carrier protein]  (cytosol)
   Genes: Oleispira_sp._MAG_04__testmultiplegenomes.RAST.CDS.2252 or Oleispira_sp._MAG_04__testmultiplegenomes.RAST.CDS.2021

26. Hexadecanoyl acyl carrier protein malonyl CoA C acyltransferasedecarboxylating oxoacyl and enoyl reducing (R_rxn05328), EC 1.3.1.9, 2.3.1.86
   H+ + Nicotinamide adenine dinucleotide - reduced + Trans-Hexadec-2-enoyl-[acyl-carrier protein] => Nicotinamide adenine dinucleotide + Palmitoyl-ACP (n-C16:0ACP)  (cytosol)
   Genes: Oleispira_sp._MAG_04__testmultiplegenomes.RAST.CDS.1398 or Oleispira_sp._MAG_04__testmultiplegenomes.RAST.CDS.2962

27. 3R 3 Hydroxybutanoyl acyl carrier protein hydro lyase (R_rxn05333), EC 2.3.1.85, 2.3.1.86, 4.2.1.58
   3R 3 Hydroxydecanoyl acyl carrier protein <=> H2O + H+ + Trans Dec 2 enoyl acyl carrier protein  (cytosol)
   Genes: Oleispira_sp._MAG_04__testmultiplegenomes.RAST.CDS.2021

28. Decanoyl acyl carrier protein malonyl CoA C acyltransferasedecarboxylating oxoacyl and enoyl reducing (R_rxn05327), EC 1.3.1.9, 2.3.1.86
   2 H+ + Nicotinamide adenine dinucleotide - reduced + Trans Dec 2 enoyl acyl carrier protein => Nicotinamide adenine dinucleotide + Decanoyl-ACP (n-C10:0ACP)  (cytosol)
   Genes: Oleispira_sp._MAG_04__testmultiplegenomes.RAST.CDS.2962 or Oleispira_sp._MAG_04__testmultiplegenomes.RAST.CDS.1398

29. decenoyl acyl carrier protein delta2 trans delta3 cis isomerase (R_rxn07455), EC 5.3.3.14
   Trans Dec 2 enoyl acyl carrier protein <=> cis-3-Decenoyl-[acyl-carrier protein]  (cytosol)
   Genes: Oleispira_sp._MAG_04__testmultiplegenomes.RAST.CDS.2021 or Oleispira_sp._MAG_04__testmultiplegenomes.RAST.CDS.2021

30. 3R 3 Hydroxybutanoyl acyl carrier protein hydro lyase (R_rxn05334), EC 2.3.1.85, 2.3.1.86, 4.2.1.58
   3 Hydroxyoctanoyl acyl carrier protein <=> H2O + Trans Oct 2 enoyl acp  (cytosol)
   Genes: Oleispira_sp._MAG_04__testmultiplegenomes.RAST.CDS.2252 or Oleispira_sp._MAG_04__testmultiplegenomes.RAST.CDS.2021

31. Octanoyl acyl carrier protein malonyl CoA C acyltransferasedecarboxylating oxoacyl and enoyl reducing (R_rxn05325), EC 1.3.1.9, 2.3.1.86
   H+ + Nicotinamide adenine dinucleotide - reduced + Trans Oct 2 enoyl acp => Nicotinamide adenine dinucleotide + Octanoyl-ACP (n-C8:0ACP)  (cytosol)
   Genes: Oleispira_sp._MAG_04__testmultiplegenomes.RAST.CDS.2962 or Oleispira_sp._MAG_04__testmultiplegenomes.RAST.CDS.1398

32. 3R 3 Hydroxypalmitoyl acyl carrier protein hydro lyase (R_rxn05335), EC 2.3.1.85, 2.3.1.86, 4.2.1.59
   (R)-3-Hydroxytetradecanoyl-[acyl-carrier protein] <=> H2O + Trans-Tetradec-2-enoyl-[acyl-carrier protein]  (cytosol)
   Genes: Oleispira_sp._MAG_04__testmultiplegenomes.RAST.CDS.2021

33. Tetradecanoyl acyl carrier protein malonyl CoA C acyltransferasedecarboxylating oxoacyl and enoyl reducing (R_rxn05323), EC 1.3.1.9, 2.3.1.86
   2 H+ + Nicotinamide adenine dinucleotide - reduced + Trans-Tetradec-2-enoyl-[acyl-carrier protein] => Nicotinamide adenine dinucleotide + Myristoyl-ACP (n-C14:0ACP)  (cytosol)
   Genes: Oleispira_sp._MAG_04__testmultiplegenomes.RAST.CDS.1398 or Oleispira_sp._MAG_04__testmultiplegenomes.RAST.CDS.2962

34. 3R 3 Hydroxydecanoyl acyl carrier protein NADP plus oxidoreductase (R_rxn05338), EC 1.1.1.100, 2.3.1.85, 2.3.1.86
   Nicotinamide adenine dinucleotide phosphate + 3R 3 Hydroxydecanoyl acyl carrier protein <=> H+ + Nicotinamide adenine dinucleotide phosphate - reduced + 3 Oxodecanoyl acyl carrier protein  (cytosol)
   Genes: Oleispira_sp._MAG_04__testmultiplegenomes.RAST.CDS.2631